Comamonas testosteroni S28 (Dengtongchu/Genome-metabolic-model): Reactions with no subsystem (part 2 of 2)
Organism: Comamonas testosteroni
455 reactions and 21 genes.

- Glycerophosphoglycerol <-> in the extracellular space. Glycerophosphoglycerol exchange, no gene assigned.
- Sn-Glycero-3-phospho-1-inositol <-> in the extracellular space. Sn-Glycero-3-phospho-1-inositol exchange, no gene assigned.
- Glycerophosphoserine <-> in the extracellular space. Glycerophosphoserine exchange, no gene assigned.
- D-Glucose 6-phosphate <-> in the extracellular space. D-Glucose 6-phosphate exchange, no gene assigned.
- Gallic acid <-> in the extracellular space. EX ga LPAREN e RPAREN, no gene assigned.
- Alpha-D-Galactose 1-phosphate <-> in the extracellular space. Alpha-D-Galactose 1-phosphate exchange, no gene assigned.
- Beta D-Galactose <-> in the extracellular space. Beta D-Galactose exchange, no gene assigned.
- D-Galactose <-> in the extracellular space. D-Galactose exchange, no gene assigned.
- D Galactosamine C6H13NO5 <-> in the extracellular space. D Galactosamine exchange, no gene assigned.
- D-Galactarate <-> in the extracellular space. D-Galactarate exchange, no gene assigned.
- D-Galactonate <-> in the extracellular space. D-Galactonate exchange, no gene assigned.
- L-Galactonate <-> in the extracellular space. L-Galactonate exchange, no gene assigned.
- D Galactarate <-> in the extracellular space. D Galactarate exchange, no gene assigned.
- Galactitol <-> in the extracellular space. Galactitol exchange, no gene assigned.
- D-Galacturonate <-> in the extracellular space. D-Galacturonate exchange, no gene assigned.
- D-Glucosamine 6-phosphate <-> in the extracellular space. D-Glucosamine 6-phosphate exchange, no gene assigned.
- D-Glucosamine <-> in the extracellular space. D-Glucosamine exchange, no gene assigned.
- GDP <-> in the extracellular space. GDP exchange, no gene assigned.
- D-Glucose <-> in the extracellular space. D-Glucose exchange, no gene assigned.
- D-Gluconate <-> in the extracellular space. D-Gluconate exchange, no gene assigned.
- D-Glucarate <-> in the extracellular space. D-Glucarate exchange, no gene assigned.
- D-Glucuronate 1-phosphate <-> in the extracellular space. D-Glucuronate 1-phosphate exchange, no gene assigned.
- D-Glucuronate <-> in the extracellular space. D-Glucuronate exchange, no gene assigned.
- L-Glutamine <-> in the extracellular space. L-Glutamine exchange, no gene assigned.
- L-Glutamate <-> in the extracellular space. L-Glutamate exchange, no gene assigned.
- Gly asn L <-> in the extracellular space. Gly asn L exchange, no gene assigned.
- Gly asp L <-> in the extracellular space. Gly asp L exchange, no gene assigned.
- Gly-Cys <-> in the extracellular space. Gly-cys exchange, no gene assigned.
- Glycine <-> in the extracellular space. Glycine exchange, no gene assigned.
- Gly-Gln <-> in the extracellular space. EX_gly_gln_e, no gene assigned.
- Gly glu L <-> in the extracellular space. Gly glu L exchange, no gene assigned.
- Gly-Leu <-> in the extracellular space. EX_gly_leu_e, no gene assigned.
- Gly-Met <-> in the extracellular space. Gly-met exchange, no gene assigned.
- Gly-Phe <-> in the extracellular space. Gly-Phe exchange, no gene assigned.
- Gly pro L C7H12N2O3 <-> in the extracellular space. Gly pro L exchange, no gene assigned.
- Gly-Tyr <-> in the extracellular space. Gly-tyr exchange, no gene assigned.
- D-Glyceraldehyde <-> in the extracellular space. D-Glyceraldehyde exchange, no gene assigned.
- Glycine betaine <-> in the extracellular space. Glycine betaine exchange, no gene assigned.
- Glycerol 2-phosphate <-> in the extracellular space. Glycerol 2-phosphate exchange, no gene assigned.
- Glycerol 3-phosphate <-> in the extracellular space. Glycerol 3-phosphate exchange, no gene assigned.
- (R)-Glycerate <-> in the extracellular space. (R)-Glycerate exchange, no gene assigned.
- Glycerol <-> in the extracellular space. Glycerol exchange, no gene assigned.
- Glycolate <-> in the extracellular space. Glycolate exchange, no gene assigned.
- Glycol <-> in the extracellular space. Glycol exchange, no gene assigned.
- L glycinylglutamine <-> in the extracellular space. L glycinylglutamine exchange, no gene assigned.
- L glycinylglutamate <-> in the extracellular space. L glycinylglutamate exchange, no gene assigned.
- Glycylglycine <-> in the extracellular space. Exchange reaction for glycylglycine, no gene assigned.
- L Glycinylmethionine <-> in the extracellular space. L Glycinylmethionine exchange, no gene assigned.
- Glycylphenylalanine <-> in the extracellular space. Exchange reaction for glycylphenylalaine, no gene assigned.
- L glycinylserine <-> in the extracellular space. L glycinylserine exchange, no gene assigned.
- GMP <-> in the extracellular space. GMP exchange, no gene assigned.
- Guanosine <-> in the extracellular space. Guanosine exchange, no gene assigned.
- Oxidized glutathione <-> in the extracellular space. Oxidized glutathione exchange, no gene assigned.
- Reduced glutathione <-> in the extracellular space. Reduced glutathione exchange, no gene assigned.
- GTP <-> in the extracellular space. GTP exchange, no gene assigned.
- Guanine <-> in the extracellular space. Guanine exchange, no gene assigned.
- L-gulonate <-> in the extracellular space. L-gulonate Exchange, no gene assigned.
- Hydrogen <-> in the extracellular space. H2 exchange, no gene assigned.
- Hydrogen peroxide <-> in the extracellular space. Hydrogen peroxide exchange, no gene assigned.
- H2O <-> in the extracellular space. H2O exchange, no gene assigned.
- Hydrogen sulfide <-> in the extracellular space. Hydrogen sulfide exchange, no gene assigned.
- H+ <-> in the extracellular space. H+ exchange, no gene assigned.
- Bicarbonate <-> in the extracellular space. EX hco3 LPAREN e RPAREN, no gene assigned.
- Hexanesulfonate <-> in the extracellular space. Hexanesulfonate exchange, no gene assigned.
- 3-[(3aS,4S,5R,7aS)-5-hydroxy-7a-methyl-1-oxo-octahydro-1H-indene-4-carboxylate <-> in the extracellular space. EX_hia_e, no gene assigned.
- L-Histidine <-> in the extracellular space. L-Histidine exchange, no gene assigned.
- L histidinylglycine <-> in the extracellular space. L histidinylglycine exchange, no gene assigned.
- L histidinylhistidine <-> in the extracellular space. L histidinylhistidine exchange, no gene assigned.
- L-Homoserine <-> in the extracellular space. L-Homoserine exchange, no gene assigned.
- Heptanoate <-> in the extracellular space. Heptanoate exchange, no gene assigned.
- Hexanoate (n-C6:0) <-> in the extracellular space. Hexanoate (n-C6:0) exchange, no gene assigned.
- Hypoxanthine <-> in the extracellular space. Hypoxanthine exchange, no gene assigned.
- Isobutyrate <-> in the extracellular space. Isobutyrate exchange, no gene assigned.
- Isocitrate <-> in the extracellular space. Isocitrate exchange, no gene assigned.
- Indole 3 acetaldehyde <-> in the extracellular space. Indole 3 acetaldehyde exchange, no gene assigned.
- L-Idonate <-> in the extracellular space. L-Idonate exchange, no gene assigned.
- L-Isoleucine <-> in the extracellular space. L-Isoleucine exchange, no gene assigned.
- IMP <-> in the extracellular space. IMP exchange, no gene assigned.
- Indole 3 acetate <-> in the extracellular space. EX ind3ac LPAREN e RPAREN, no gene assigned.
- Indole <-> in the extracellular space. Indole exchange, no gene assigned.
- Myo-Inositol <-> in the extracellular space. Myo-Inositol exchange, no gene assigned.
- Inosine <-> in the extracellular space. Inosine exchange, no gene assigned.
- Isethionic acid <-> in the extracellular space. Isethionic acid exchange, no gene assigned.
- Iron bound extracellular staphyloferrin A <-> in the extracellular space. EX_istfrnA_e, no gene assigned.
- Iron bound extracellular staphyloferrin B <-> in the extracellular space. EX_istfrnB_e, no gene assigned.
- Isethionate <-> in the extracellular space. Isethionate exchange, no gene assigned.
- Potassium <-> in the extracellular space. K+ exchange, no gene assigned.
- D-Lactate <-> in the extracellular space. D-lactate exchange, no gene assigned.
- L-Lactate <-> in the extracellular space. L-Lactate exchange, no gene assigned.
- Lactose <-> in the extracellular space. Lactose exchange, no gene assigned.
- D Leucine <-> in the extracellular space. D Leucine exchange, no gene assigned.
- L-Leucine <-> in the extracellular space. L-Leucine exchange, no gene assigned.
- Leucylleucine <-> in the extracellular space. Exchange reaction for leucylleucine, no gene assigned.
- Lipoate <-> in the extracellular space. Lipoate exchange, no gene assigned.
- Linoleic acid (all cis C18:2) n-6 <-> in the extracellular space. Linoleic acid (all cis C18:2) exchange, no gene assigned.
- D-Lysine <-> in the extracellular space. D Lysine exchange, no gene assigned.
- L-Lysine <-> in the extracellular space. L-Lysine exchange, no gene assigned.
- L-Lyxose <-> in the extracellular space. L-Lyxose exchange, no gene assigned.
- M-Xylene <-> in the extracellular space. EX m xyl LPAREN e RPAREN, no gene assigned.
- D-Malate <-> in the extracellular space. D-Malate exchange, no gene assigned.
- L-Malate <-> in the extracellular space. L-Malate exchange, no gene assigned.
- Maltose <-> in the extracellular space. Maltose exchange, no gene assigned.
- D-Mannose 1-phosphate <-> in the extracellular space. D Mannose 1 phosphate exchange, no gene assigned.
- D-Mannose 6-phosphate <-> in the extracellular space. D-Mannose 6-phosphate exchange, no gene assigned.
- D-Mannose <-> in the extracellular space. D-Mannose exchange, no gene assigned.
- 2(alpha-D-Mannosyl)-D-glycerate <-> in the extracellular space. 2(alpha-D-Mannosyl)-D-glycerate exchange, no gene assigned.
- Mycobactin T <-> in the extracellular space. Mycobactin T exchange, no gene assigned.
- Melibiose <-> in the extracellular space. Melibiose exchange, no gene assigned.
- Methanol <-> in the extracellular space. Methanol exchange, no gene assigned.
- Met L ala L C8H16N2O3S <-> in the extracellular space. Met L ala L exchange, no gene assigned.
- D-Methionine <-> in the extracellular space. D-Methionine exchange, no gene assigned.
- L-Methionine <-> in the extracellular space. L-Methionine exchange, no gene assigned.
- 1-O-methyl-Beta-D-glucuronate <-> in the extracellular space. 1-O-methyl-Beta-D-glucuronate exchange, no gene assigned.
- L methionine R oxide <-> in the extracellular space. L methionine R oxide exchange, no gene assigned.
- L Methionine S oxide <-> in the extracellular space. L Methionine S oxide exchange, no gene assigned.
- L-methionine-R-sulfoxide <-> in the extracellular space. L-methionine-R-sulfoxide exchange, no gene assigned.
- L-Methionine Sulfoxide <-> in the extracellular space. L-Methionine S-oxide exchange, no gene assigned.
- Magnesium <-> in the extracellular space. Mg exchange, no gene assigned.
- S-Methyl-L-methionine <-> in the extracellular space. S-Methyl-L-methionine exchange, no gene assigned.
- Manganese <-> in the extracellular space. Mn2+ exchange, no gene assigned.
- D-Mannitol <-> in the extracellular space. D-Mannitol exchange, no gene assigned.
- Molybdate <-> in the extracellular space. Molybdate exchange, no gene assigned.
- Methanesulfonate <-> in the extracellular space. Methanesulfonate exchange, no gene assigned.
- (2R,4S)-2-methyl-2,3,3,4-tetrahydroxytetrahydrofuran <-> in the extracellular space. (2R,4S)-2-methyl-2,3,3,4-tetrahydroxytetrahydrofuran exchange, no gene assigned.
- Nitrous oxide <-> in the extracellular space. Nitrous oxide exchange, no gene assigned.
- Nicotinate <-> in the extracellular space. Nicotinate exchange, no gene assigned.
- Ammonium <-> in the extracellular space. Ammonia exchange, no gene assigned.
- NMN <-> in the extracellular space. NMN exchange, no gene assigned.
- Nitrite <-> in the extracellular space. Nitrite exchange, no gene assigned.
- Nitrate <-> in the extracellular space. Nitrate exchange, no gene assigned.
- Nitric oxide <-> in the extracellular space. Nitric oxide exchange, no gene assigned.
- Nonanoate <-> in the extracellular space. Nonanoate exchange, no gene assigned.
- O2 <-> in the extracellular space. O2 exchange, no gene assigned.
- Superoxide anion <-> in the extracellular space. Superoxide anion exchange, no gene assigned.
- Oxaloacetate <-> in the extracellular space. Oxaloacetate exchange (EC 5.3.2.2), no gene assigned.
- Octanoate (n-C8:0) <-> in the extracellular space. Octanoate (n-C8:0) exchange, no gene assigned.
- D-Ornithine <-> in the extracellular space. Exchange of Ornithine, no gene assigned.
- Ornithine <-> in the extracellular space. Ornithine exchange, no gene assigned.
- Orotate <-> in the extracellular space. Orotate exchange, no gene assigned.
- Oxalate <-> in the extracellular space. Oxalate exchange, no gene assigned.
- P-methyltoluene <-> in the extracellular space. EX p xyl LPAREN e RPAREN, no gene assigned.
- Phenylacetic acid <-> in the extracellular space. Phenylacetic acid exchange, no gene assigned.
- Phenylacetaldehyde <-> in the extracellular space. Phenylacetaldehyde exchange, no gene assigned.
- Phenylethyl alcohol <-> in the extracellular space. Phenylethyl alcohol exchange, no gene assigned.
- Phenethylamine <-> in the extracellular space. Phenethylamine exchange, no gene assigned.
- Pentanesulfonate <-> in the extracellular space. EX pentso3 LPAREN e RPAREN, no gene assigned.
- L-Phenylalanine <-> in the extracellular space. L-Phenylalanine exchange, no gene assigned.
- 10 Phenyldecanoic acid <-> in the extracellular space. 10 Phenyldecanoic acid exchange, no gene assigned.
- 7 Phenylheptanoic acid <-> in the extracellular space. 7 Phenylheptanoic acid exchange, no gene assigned.
- 6 Phenylhexanoic acid <-> in the extracellular space. 6 Phenylhexanoic acid exchange, no gene assigned.
- Protoheme <-> in the extracellular space. Protoheme exchange, no gene assigned.
- 9 Phenylnonanoic acid <-> in the extracellular space. 9 Phenylnonanoic acid exchange, no gene assigned.
- 8 Phenyloctanoic acid <-> in the extracellular space. 8 Phenyloctanoic acid exchange, no gene assigned.
- 5 phenylvaleric acid <-> in the extracellular space. 5 phenylvaleric acid exchange, no gene assigned.
- Phosphate <-> in the extracellular space. Phosphate exchange, no gene assigned.
- Pimelate <-> in the extracellular space. EX pime LPAREN e RPAREN, no gene assigned.
- (R)-Pantothenate <-> in the extracellular space. (R)-Pantothenate exchange, no gene assigned.
- Propionate (n-C3:0) <-> in the extracellular space. Propionate exchange, no gene assigned.
- Propanoyl phosphate <-> in the extracellular space. Propanoyl phosphate exchange, no gene assigned.
- 1-Propanol <-> in the extracellular space. Propanol exchange, no gene assigned.
- Phenylpropanoate <-> in the extracellular space. Phenylpropanoate exchange, no gene assigned.
- Phosphonate <-> in the extracellular space. Phosphonate exchange, no gene assigned.
- L-Proline <-> in the extracellular space. L-Proline exchange, no gene assigned.
- L-Prolinylglycine <-> in the extracellular space. L-Prolinylglycine exchange, no gene assigned.
- O-Phospho-L-serine <-> in the extracellular space. O-Phospho-L-serine exchange, no gene assigned.
- Pseudouridine <-> in the extracellular space. EX_psuri_e, no gene assigned.
- Pentanoate <-> in the extracellular space. Pentanoate exchange, no gene assigned.
- Putrescine <-> in the extracellular space. Putrescine exchange, no gene assigned.
- Petroselaidic acid <-> in the extracellular space. Petroselaidic acid exchange, no gene assigned.
- Pyridoxamine <-> in the extracellular space. Pyridoxamine exchange, no gene assigned.
- Pyridoxal <-> in the extracellular space. Pyridoxal exchange, no gene assigned.
- Pyridoxine <-> in the extracellular space. Pyridoxine exchange, no gene assigned.
- Pyoverdine P putida specific <-> in the extracellular space. Pyoverdine  P putida specific  exchange, no gene assigned.
- Pyruvate <-> in the extracellular space. Pyruvate exchange, no gene assigned.
- Quinate <-> in the extracellular space. Quinate exchange, no gene assigned.
- Alpha-D-Ribose 5-phosphate <-> in the extracellular space. Alpha-D-Ribose 5-phosphate exchange, no gene assigned.
- Raffinose <-> in the extracellular space. Raffinose exchange, no gene assigned.
- Ribitol <-> in the extracellular space. Ribitol exchange, no gene assigned.
- D-Ribose <-> in the extracellular space. D-Ribose exchange, no gene assigned.
- L-Rhamnose <-> in the extracellular space. L-Rhamnose exchange, no gene assigned.
- N Ribosylnicotinamide <-> in the extracellular space. N-Ribosylnicotinamide Exchange, no gene assigned.
- Sulfur <-> in the extracellular space. EX s LPAREN e RPAREN, no gene assigned.
- Salmochelin-S4 <-> in the extracellular space. Salmochelin S4 exchange, no gene assigned.
- Salmochelin-S4-Fe-III <-> in the extracellular space. Salmochelin S4 Fe III exchange, no gene assigned.
- D-Sorbitol <-> in the extracellular space. D-Sorbitol exchange, no gene assigned.
- Selenate <-> in the extracellular space. Selenate exchange, no gene assigned.
- D-Serine <-> in the extracellular space. D-Serine exchange, no gene assigned.
- L-Serine <-> in the extracellular space. L-Serine exchange, no gene assigned.
- Siroheme <-> in the extracellular space. Siroheme exchange, no gene assigned.
- Shikimate <-> in the extracellular space. Shikimate exchange, no gene assigned.
- Selenite <-> in the extracellular space. Selenite exchange, no gene assigned.
- Sulfite <-> in the extracellular space. Sulfite exchange, no gene assigned.
- Sulfate <-> in the extracellular space. Sulfate exchange, no gene assigned.
- Spermidine <-> in the extracellular space. Spermidine exchange, no gene assigned.
- Staphyloferrin A <-> in the extracellular space. EX_stfrnA_e, no gene assigned.
- Staphyloferrin B <-> in the extracellular space. EX_stfrnB_e, no gene assigned.
- Succinate <-> in the extracellular space. Succinate exchange, no gene assigned.
- Sucrose <-> in the extracellular space. Sucrose exchange, no gene assigned.
- Sulfoacetate <-> in the extracellular space. Sulfoacetate exchange, no gene assigned.
- Sulfoacetate <-> in the extracellular space. Sulfoacetate exchange, no gene assigned.
- D-Tagatose <-> in the extracellular space. D Tagatose exchange, no gene assigned.
- D-tartrate <-> in the extracellular space. D-tartrate exchange, no gene assigned.
- L-tartrate <-> in the extracellular space. L-tartrate exchange, no gene assigned.
- Taurine <-> in the extracellular space. Taurine exchange, no gene assigned.
- Tricarballylate <-> in the extracellular space. Tricarballylate Exchange, no gene assigned.
- Thiocyanate <-> in the extracellular space. Thiocyanate exchange, no gene assigned.
- Tetrathionate <-> in the extracellular space. Tetrathionate exchange, no gene assigned.
- Thiamin <-> in the extracellular space. Thiamin exchange, no gene assigned.
- L-Threonine <-> in the extracellular space. L-Threonine exchange, no gene assigned.
- L-Threonine O-3-phosphate <-> in the extracellular space. L-Threonine O-3-phosphate exchange, no gene assigned.
- Thymine <-> in the extracellular space. Thymine exchange, no gene assigned.
- Thymidine <-> in the extracellular space. Thymidine exchange, no gene assigned.
- Trimethylamine <-> in the extracellular space. Trimethylamine exchange, no gene assigned.
- Trimethylamine N-oxide <-> in the extracellular space. Trimethylamine N-oxide exchange, no gene assigned.
- 2 4 6 Trinitrotoluene <-> in the extracellular space. 2 4 6 Trinitrotoluene exchange, no gene assigned.
- Toluene <-> in the extracellular space. EX tol LPAREN e RPAREN, no gene assigned.
- Trehalose <-> in the extracellular space. Trehalose exchange, no gene assigned.
- L-Tryptophan <-> in the extracellular space. L-Tryptophan exchange, no gene assigned.
- Thiosulfate <-> in the extracellular space. Thiosulfate exchange, no gene assigned.
- Trithionate <-> in the extracellular space. Trithionate Exchange, no gene assigned.
- Tyramine <-> in the extracellular space. Tyramine exchange, no gene assigned.
- D Tyrosine <-> in the extracellular space. D Tyrosine exchange, no gene assigned.
- L-Tyrosine <-> in the extracellular space. L-Tyrosine exchange, no gene assigned.
- Phosphotyrosine <-> in the extracellular space. Phosphotyrosine exchange, no gene assigned.
- UDP-N-acetyl-3-O-(1-carboxyvinyl)-D-glucosamine <-> in the extracellular space. EX_uaccg_e, no gene assigned.
- UDP-N-acetyl-D-glucosamine <-> in the extracellular space. UDP-N-acetyl-D-glucosamine exchange, no gene assigned.
- Undecaprenyl phosphate <-> in the extracellular space. Undecaprenyl phosphate exchange, no gene assigned.
- UDP-N-acetyl-D-galactosamine <-> in the extracellular space. UDP-N-acetyl-D-galactosamine exchange, no gene assigned.
- UDPglucose <-> in the extracellular space. UDPglucose exchange, no gene assigned.
- UDPgalactose <-> in the extracellular space. UDPgalactose exchange, no gene assigned.
- UDP-D-glucuronate <-> in the extracellular space. UDP-D-glucuronate exchange, no gene assigned.
- UMP <-> in the extracellular space. UMP exchange, no gene assigned.
- Uracil <-> in the extracellular space. Uracil exchange, no gene assigned.
- Urate <-> in the extracellular space. Urate exchange, no gene assigned.
- Urea <-> in the extracellular space. Urea exchange, no gene assigned.
- Vaccenic acid <-> in the extracellular space. Vaccenic acid exchange, no gene assigned.
- D Valine <-> in the extracellular space. D Valine exchange, no gene assigned.
- L-Valine <-> in the extracellular space. L-Valine exchange, no gene assigned.
- Vanillin <-> in the extracellular space. EX vanln LPAREN e RPAREN, no gene assigned.
- Vanillate <-> in the extracellular space. EX vanlt LPAREN e RPAREN, no gene assigned.
- Xanthine <-> in the extracellular space. Xanthine exchange, no gene assigned.
- Xanthosine 5'-phosphate <-> in the extracellular space. Xanthosine 5'-phosphate exchange, no gene assigned.
- Xanthosine <-> in the extracellular space. Xanthosine exchange, no gene assigned.
- D-Xylose <-> in the extracellular space. D-Xylose exchange, no gene assigned.
- L-Xylulose <-> in the extracellular space. L-Xylulose exchange, no gene assigned.
- Zinc <-> in the extracellular space. Zinc exchange, no gene assigned.
- 3'-Phosphoadenylylselenate + Glutaredoxin (reduced) -> Glutaredoxin (oxidized) + 2 H+ + Adenosine 3',5'-bisphosphate + Selenite in the cytosol. Phosphoadenylyl selenate reductase  glutaredoxin, encoded by NODE_1_length_785287_cov_50_781801_138.
- Glutaredoxin (oxidized) + 2 Reduced glutathione -> Glutaredoxin (reduced) + Oxidized glutathione in the cytosol. Glutaredoxin reductase (EC 1.8.4.2), encoded by NODE_12_length_164244_cov_71_978562_20 or NODE_1_length_785287_cov_50_781801_138 or NODE_5_length_373865_cov_75_015959_65. MetaNetX MNXR100431.